Cardiolipin Biosynthesis CL(16:0/16:1(9Z)/18:0/22:6(4Z,7Z,10Z,13Z,16Z,19Z)) (SMP0301681)

Organism: Mus musculus
Category: Metabolite Pathway / Metabolic

Summary:
Cardiolipin (CL) is an important component of the inner mitochondrial membrane where it constitutes about 20% of the total lipid composition. It is essential for the optimal function of numerous enzymes that are involved in mitochondrial energy metabolism (Wikipedia). Cardiolipin biosynthesis occurs mainly in the mitochondria, but there also exists an alternative synthesis route for CDP-diacylglycerol that takes place in the endoplasmic reticulum. This second route may supplement this pathway. All membrane-localized enzymes are coloured dark green in the image. First, dihydroxyacetone phosphate (or glycerone phosphate) from glycolysis is used by the cytosolic enzyme glycerol-3-phosphate dehydrogenase [NAD(+)] to synthesize sn-glycerol 3-phosphate. Second, the mitochondrial outer membrane enzyme glycerol-3-phosphate acyltransferase esterifies an acyl-group to the sn-1 position of sn-glycerol 3-phosphate to form 1-acyl-sn-glycerol 3-phosphate (lysophosphatidic acid or LPA). Third, the enzyme 1-acyl-sn-glycerol-3-phosphate acyltransferase converts LPA into phosphatidic acid (PA or 1,2-diacyl-sn-glycerol 3-phosphate) by esterifying an acyl-group to the sn-2 position of the glycerol backbone. PA is then transferred to the inner mitochondrial membrane to continue cardiolipin synthesis. Fourth, magnesium-dependent phosphatidate cytidylyltransferase catalyzes the conversion of PA into CDP-diacylglycerol. Fifth, CDP-diacylglycerol--glycerol-3-phosphate 3-phosphatidyltransferase synthesizes phosphatidylglycerophosphate (PGP). Sixth, phosphatidylglycerophosphatase and protein-tyrosine phosphatase dephosphorylates PGP to form phosphatidylglycerol (PG). Last, cardiolipin synthase catalyzes the synthesis of cardiolipin by transferring a phosphatidyl group from a second CDP-diacylglycerol to PG. It requires a divalent metal cation cofactor.

Reactions among these elements:
1. Dihydroxyacetone phosphate + NADH => Glycerol 3-phosphate + NAD; catalysed by Glycerol-3-phosphate dehydrogenase [NAD(+)], cytoplasmic (Gpd1)

Proteins:
Glycerol-3-phosphate dehydrogenase [NAD(+)], cytoplasmic (Gpd1, P13707); Glycerol-3-phosphate dehydrogenase [NAD(+)], cytoplasmic (Gpd1, Q5DTS5); 1-Acyl-sn-glycerol-3-phosphate acyltransferase epsilon (Agpat5, Q9D1E8); 1-acyl-sn-glycerol-3-phosphate acyltransferase epsilon (Agpat5, Q8CGN6); Phosphatidate cytidylyltransferase 2 (Cds2, Q99L43); Phosphatidate cytidylyltransferase 2 (Cds2, Q6NSU1); CDP-diacylglycerol--glycerol-3-phosphate 3-phosphatidyltransferase, mitochondrial (Pgs1, Q8BHF7); CDP-diacylglycerol--glycerol-3-phosphate 3-phosphatidyltransferase, mitochondrial (Pgs1, Q8R4R7); Phosphatidylglycerophosphatase and protein-tyrosine phosphatase 1 (Ptpmt1, Q66GT5); Phosphatidylglycerophosphatase and protein-tyrosine phosphatase 1 (Ptpmt1, Q9D622); Glycerol-3-phosphate acyltransferase; Cardiolipin synthase

Genes in the diagram:
Gpam, Crls1

Metabolites:
CDP-DG(14:0/14:0); CDP-DG(16:0/14:0); Coenzyme A; Cytidine monophosphate; Cytidine triphosphate; Dihydroxyacetone phosphate; Glycerol 3-phosphate; Hydrogen Ion; LysoPA(16:0/0:0); NAD; NADH; Oleoyl-CoA; PA(16:0/14:0); PG(16:0/16:0); PGP(16:0/14:0); Phosphate; Pyrophosphate; Tetradecanoyl-CoA ; Water

References:
PMID 3027100, PMID 3755721, PMID 3015943, PMID 1721057, PMID 16682971, PMID 16141072